Methane metabolism in Streptomyces albus J1074
Subsystem of Path2Models BMID000000142451, a genome-scale metabolic model of Streptomyces albus J1074. It holds 30 reactions and 57 genes.
The model assigns no subsystems; reactions are grouped by the KEGG pathway of their KEGG reaction, so a group may be only a fragment of its pathway. Arrows are two-way because the pipeline did not curate directions.

- D-fructofuranose 1,6-bisphosphate(4-) <=> D-glyceraldehyde 3-phosphate + glycerone phosphate in the intracellular. D-fructose-1,6-bisphosphate D-glyceraldehyde-3-phosphate-lyase (glycerone-phosphate-forming) (EC 4.1.2.13), encoded by XNR_2411 or XNR_3195.
- H(+) + ADP + glycerone phosphate <=> ATP + glycerone in the intracellular. ATP:glycerone phosphotransferase (EC 2.7.1.29), encoded by XNR_4678 or XNR_4679.
- H(+) + D-fructofuranose 1,6-bisphosphate(4-) + ADP <=> ATP + beta-D-fructofuranose 6-phosphate(2-) in the intracellular. ATP:D-fructose-6-phosphate 1-phosphotransferase (EC 2.7.1.11), encoded by XNR_1407 or XNR_5592 or XNR_4139.
- H2O + D-fructofuranose 1,6-bisphosphate(4-) <=> beta-D-fructofuranose 6-phosphate(2-) + phosphate in the intracellular. D-Fructose-1,6-bisphosphate 1-phosphohydrolase (EC 3.1.3.11), encoded by XNR_4139 or XNR_1407 or XNR_5592.
- 2-oxoglutarate + O-phospho-L-serine <=> 3-phospho-hydroxypyruvate + L-glutamate in the intracellular. 3-Phosphoserine:2-oxoglutarate aminotransferase (EC 2.6.1.52), encoded by XNR_2290.
- H(+) + NADH(2-) + 3-phospho-hydroxypyruvate <=> 3-phospho-D-glycerate + NAD(+) in the intracellular. 3-Phospho-D-glycerate:NAD+ 2-oxidoreductase (EC 1.1.1.95), encoded by XNR_1318.
- 3-phospho-D-glycerate <=> 2-phospho-D-glycerate in the intracellular. 2-Phospho-D-glycerate 2,3-phosphomutase (EC 5.4.2.1, 5.4.2.4), encoded by XNR_2045 or XNR_2479 or XNR_3385 or XNR_4160 or XNR_4361 or XNR_4583.
- H2O + phosphoenolpyruvate <=> 2-phospho-D-glycerate in the intracellular. 2-phospho-D-glycerate hydro-lyase (phosphoenolpyruvate-forming) (EC 4.2.1.11), encoded by XNR_2005 or XNR_2219.
- H(+) + NADH(2-) + oxaloacetate <=> NAD(+) + (S)-malate in the intracellular. (S)-malate:NAD+ oxidoreductase (EC 1.1.1.299, 1.1.1.37, 1.1.1.38), encoded by XNR_3877.
- H2O + formaldehyde + NAD(+) <=> 2 H(+) + NADH(2-) + formate in the intracellular. Formaldehyde:NAD+ oxidoreductase (EC 1.2.1.22, 1.2.1.24, 1.2.1.3, 1.2.1.32, 1.2.1.46, 1.5.1.12), encoded by XNR_0917 or XNR_2418.
- H(+) + NADH(2-) + S-formylglutathionate(1-) <=> S-(hydroxymethyl)glutathione(1-) + NAD(+) in the intracellular. S-(hydroxymethyl)glutathione dehydrogenase (EC 1.-.-.-, 1.1.1.284), encoded by XNR_5118.
- H(+) + NADH(2-) + formaldehyde <=> methanol + NAD(+) in the intracellular. methanol:NAD+ oxidoreductase (EC 1.1.1.244), encoded by XNR_0640 or XNR_1593 or XNR_1945 or XNR_4128 or XNR_4489.
- hydrogen peroxide + formaldehyde <=> methanol + dioxygen in the intracellular. Methanol:oxygen oxidereductase (EC 1.1.3.13), encoded by XNR_0640 or XNR_1593 or XNR_1945 or XNR_4128 or XNR_4489.
- 2 H(+) + 2 ferrocytochrome c + formaldehyde <=> methanol + 2 ferricytochrome c in the intracellular. methanol:ferricytochrome-c oxidoreductase (EC 1.1.2.7), encoded by XNR_0640 or XNR_1593 or XNR_1945 or XNR_4128 or XNR_4489.
- H(+) + F420-0(2-) + GTP + L-glutamate <=> H(+) + coenzyme F420-1(3-) + GDP(2-) + phosphate in the intracellular. L-glutamate:coenzyme F420-0 ligase (GDP-forming) (EC 6.3.2.31), encoded by XNR_1924.
- H(+) + coenzyme F420-1(3-) + GTP + L-glutamate <=> H(+) + GDP(2-) + coenzyme gamma-F420-2(4-) + phosphate in the intracellular. L-glutamate:coenzyme F420-1 ligase (GDP-forming) (EC 6.3.2.34), encoded by XNR_1924.
- H2O + O-phospho-L-serine <=> L-serine + phosphate in the intracellular. O-phospho-L-serine phosphohydrolase (EC 3.1.3.2, 3.1.3.26, 3.1.3.3, 3.1.3.8), encoded by XNR_5015.
- (6R)-5,10-methylenetetrahydrofolate + H2O + glycine <=> L-serine + (6S)-5,6,7,8-tetrahydrofolate in the intracellular. 5,10-Methylenetetrahydrofolate:glycine hydroxymethyltransferase (EC 2.1.2.1), encoded by XNR_1361 or XNR_1359.
- H2O + glycine + 5,10-methylenetetrahydromethanopterin(3-) <=> L-serine + 5,6,7,8-tetrahydromethanopterin(3-) in the intracellular. 5,10-methylenetetrahydromethanopterin:glycine hydroxymethyltransferase (EC 2.1.2.-, 2.1.2.1), encoded by XNR_1361.
- H(+) + acetyl-CoA(4-) + 5,6,7,8-tetrahydromethanopterin(3-) <=> CoA + 5-methyl-5,6,7,8-tetrahydromethanopterin + carbon monoxide(1+) in the intracellular. carbon monoxide dehydrogenase/acetyl-CoA synthase (CODH/ACS) (EC 1.2.7.4, 1.2.99.2, 2.1.1.245, 2.3.1.-, 2.3.1.169), encoded by XNR_0365 or XNR_0657.
- CO(2) + reduced ferredoxin <=> oxidized ferredoxin + H2O + carbon monoxide(1+) in the intracellular. carbon-monoxide,water:ferredoxin oxidoreductase (EC 1.2.7.4), encoded by XNR_0365 or XNR_0657.
- H(+) + CO(2) + reduced ferredoxin + acetyl-CoA(4-) <=> CoA + oxidized ferredoxin + pyruvate in the intracellular. pyruvate:ferredoxin 2-oxidoreductase (CoA-acetylating) (EC 1.2.7.-, 1.2.7.1), encoded by XNR_0604 or XNR_0605 or XNR_0677 or XNR_0839 or XNR_3054 or XNR_3055 or XNR_3056 or XNR_3067 or XNR_3068 or XNR_3069 or XNR_4014 or XNR_4526 or XNR_4699 or XNR_4702 or XNR_5676.
- H2O + pyruvate + ATP <=> 2 H(+) + AMP + phosphoenolpyruvate + phosphate in the intracellular. ATP:pyruvate,water phosphotransferase (EC 2.7.9.2), encoded by XNR_1410 or XNR_4867.
- H(+) + oxaloacetate + phosphate <=> CO(2) + H2O + phosphoenolpyruvate in the intracellular. phosphate:oxaloacetate carboxy-lyase (adding phosphate;phosphoenolpyruvate-forming) (EC 4.1.1.31), encoded by XNR_2069 or XNR_4062.
- L-serine + glyoxylate <=> glycine + 3-hydroxypyruvate in the intracellular. L-Serine:glyoxylate aminotransferase (EC 2.6.1.45), encoded by XNR_1361.
- CoA + acetyl phosphate(2-) <=> acetyl-CoA(4-) + phosphate in the intracellular. acetyl-CoA:phosphate acetyltransferase (EC 2.3.1.8), encoded by XNR_1408.
- diphosphate(3-) + AMP + acetyl-CoA(4-) <=> CoA + acetate + ATP in the intracellular. Acetate:CoA ligase (AMP-forming) (EC 6.2.1.1), encoded by XNR_0644 or XNR_2720.
- acetyl phosphate(2-) + ADP <=> acetate + ATP in the intracellular. ATP:acetate phosphotransferase (EC 2.7.2.1, 2.7.2.15), encoded by XNR_1409.
- H(+) + GMP(3-) + F420-0(2-) <=> 7,8-didemethyl-8-hydroxy-5-deazariboflavin + L-lactyl-2-diphospho-5'-guanosine in the intracellular. (2S)-lactyl-2-diphospho-5'-guanosine:7,8-didemethyl-8-hydroxy-5-deazariboflavin lactylphosphotransferase (EC 2.7.8.28), encoded by XNR_1923.
- H(+) + (2S)-2-phospholactate + GTP <=> diphosphate(3-) + L-lactyl-2-diphospho-5'-guanosine in the intracellular. GTP:2-phospho-L-lactate guanylyltransferase (EC 2.7.7.68), encoded by XNR_1250.